Carbohydrates and related molecules in Arcobacter butzleri RM4018
Subsystem of EMBL GEMs Arcobacter butzleri RM4018, a genome-scale metabolic model of Arcobacter butzleri RM4018. It holds 3 reactions and 2 genes.
The model file names no subsystems; reactions are grouped by the subsystem or pathway that their identifiers have in BiGG, VMH, KEGG or MetaCyc, so a group may be only a fragment of its pathway.

1. Aldehyde dehydrogenase  propanal  NAD
   H2O + Nicotinamide adenine dinucleotide + Propanal => 2 H+ + Nicotinamide adenine dinucleotide - reduced + Propionate (n-C3:0)  (cytosol)
   Genes: ABU_RS10710 [WP_012148010_1]

2. Glyoxalate carboligase, EC 4.1.1.47
   2 Glyoxylate + H+ => CO2 + 2 Hydroxy 3 oxopropanoate  (cytosol)

3. 2 hydroxy 3 oxopropionate reductase  NAD, EC 1.1.1, 1.1.1.60
   (R)-Glycerate + Nicotinamide adenine dinucleotide <=> H+ + Nicotinamide adenine dinucleotide - reduced + 2 Hydroxy 3 oxopropanoate  (cytosol)
   Genes: ABU_RS07000 [WP_012013061_1]

Genes: ABU_RS10710, ABU_RS07000